Fatty acid elongation in an organism or community that the file does not name
Subsystem of bin35.fa_assembly.RAST.mdl (vicru93/Community-scale-metabolic-modelling-in-AD), a genome-scale metabolic model of an organism or community that the file does not name. It holds 19 reactions and 14 genes.
The model file names no subsystems; reactions are grouped by the subsystem or pathway that their identifiers have in BiGG, VMH, KEGG or MetaCyc, so a group may be only a fragment of its pathway.

- NAD + (S)-3-Hydroxyhexadecanoyl-CoA <=> NADH + H+ + 3-Oxopalmitoyl-CoA in the cytosol. (S)-3-Hydroxyhexadecanoyl-CoA:NAD+ oxidoreductase (EC 1.1.1.35, 1.1.1.211), encoded by (bin35.fa_assembly.RAST.CDS.707_mRNA and bin35.fa_assembly.RAST.CDS.707) or bin35.fa_assembly.RAST.CDS.450.
- CoA + 3-Oxopalmitoyl-CoA => Acetyl-CoA + Myristoyl-CoA in the cytosol. myristoyl-CoA:acetylCoA C-myristoyltransferase (EC 2.3.1.16, 2.3.1.155), encoded by (bin35.fa_assembly.RAST.CDS.445 and bin35.fa_assembly.RAST.CDS.629 and bin35.fa_assembly.RAST.CDS.283) or (bin35.fa_assembly.RAST.CDS.449 and bin35.fa_assembly.RAST.CDS.449_mRNA).
- Acetyl-CoA + Butyryl-CoA <=> CoA + 3-Oxohexanoyl-CoA in the cytosol. butanoyl-CoA:acetyl-CoA C-butanoyltransferase (EC 2.3.1.16, 2.3.1.9), encoded by (bin35.fa_assembly.RAST.CDS.445 and bin35.fa_assembly.RAST.CDS.629 and bin35.fa_assembly.RAST.CDS.283) or (bin35.fa_assembly.RAST.CDS.629 and bin35.fa_assembly.RAST.CDS.122 and bin35.fa_assembly.RAST.CDS.445 and bin35.fa_assembly.RAST.CDS.283 and bin35.fa_assembly.RAST.CDS.122_mRNA) or (bin35.fa_assembly.RAST.CDS.449 and bin35.fa_assembly.RAST.CDS.449_mRNA).
- NAD + (S)-Hydroxyhexanoyl-CoA <=> NADH + H+ + 3-Oxohexanoyl-CoA in the cytosol. (S)-Hydroxyhexanoyl-CoA:NAD+ oxidoreductase (EC 1.1.1.35, 1.1.1.211), encoded by (bin35.fa_assembly.RAST.CDS.707_mRNA and bin35.fa_assembly.RAST.CDS.707) or bin35.fa_assembly.RAST.CDS.450.
- (S)-Hydroxydecanoyl-CoA <=> H2O + (2E)-Decenoyl-CoA in the cytosol. (S)-Hydroxydecanoyl-CoA hydro-lyase (EC 4.2.1.74, 4.2.1.17), encoded by bin35.fa_assembly.RAST.CDS.1695 and bin35.fa_assembly.RAST.CDS.1695_mRNA and bin35.fa_assembly.RAST.CDS.1737 and bin35.fa_assembly.RAST.CDS.1737_mRNA.
- (S)-3-Hydroxydodecanoyl-CoA <=> H2O + (2E)-Dodecenoyl-CoA in the cytosol. (S)-3-Hydroxydodecanoyl-CoA hydro-lyase (EC 4.2.1.74, 4.2.1.17), encoded by bin35.fa_assembly.RAST.CDS.1695 and bin35.fa_assembly.RAST.CDS.1695_mRNA and bin35.fa_assembly.RAST.CDS.1737 and bin35.fa_assembly.RAST.CDS.1737_mRNA.
- NAD + (S)-3-Hydroxytetradecanoyl-CoA <=> NADH + H+ + 3-Oxotetradecanoyl-CoA in the cytosol. (S)-3-Hydroxytetradecanoyl-CoA:NAD+ oxidoreductase (EC 1.1.1.35, 1.1.1.211), encoded by (bin35.fa_assembly.RAST.CDS.707_mRNA and bin35.fa_assembly.RAST.CDS.707) or bin35.fa_assembly.RAST.CDS.450.
- CoA + 3-Oxotetradecanoyl-CoA => Acetyl-CoA + Lauroyl-CoA in the cytosol. Lauroyl-CoA:acetyl-CoA C-acyltransferase (EC 2.3.1.16), encoded by (bin35.fa_assembly.RAST.CDS.445 and bin35.fa_assembly.RAST.CDS.629 and bin35.fa_assembly.RAST.CDS.283) or (bin35.fa_assembly.RAST.CDS.449 and bin35.fa_assembly.RAST.CDS.449_mRNA).
- (S)-3-Hydroxyhexadecanoyl-CoA <=> H2O + (2E)-Hexadecenoyl-CoA in the cytosol. (S)-3-Hydroxyhexadecanoyl-CoA hydro-lyase (EC 4.2.1.74, 4.2.1.17), encoded by bin35.fa_assembly.RAST.CDS.1695 and bin35.fa_assembly.RAST.CDS.1695_mRNA and bin35.fa_assembly.RAST.CDS.1737 and bin35.fa_assembly.RAST.CDS.1737_mRNA.
- NAD + (S)-Hydroxydecanoyl-CoA <=> NADH + H+ + 3-Oxodecanoyl-CoA in the cytosol. (S)-Hydroxydecanoyl-CoA:NAD+ oxidoreductase (EC 1.1.1.35, 1.1.1.211), encoded by (bin35.fa_assembly.RAST.CDS.707_mRNA and bin35.fa_assembly.RAST.CDS.707) or bin35.fa_assembly.RAST.CDS.450.
- CoA + 3-Oxodecanoyl-CoA => Acetyl-CoA + Octanoyl-CoA in the cytosol. Octanoyl-CoA:acetyl-CoA C-acyltransferase (EC 2.3.1.16), encoded by (bin35.fa_assembly.RAST.CDS.445 and bin35.fa_assembly.RAST.CDS.629 and bin35.fa_assembly.RAST.CDS.283) or (bin35.fa_assembly.RAST.CDS.449 and bin35.fa_assembly.RAST.CDS.449_mRNA).
- (S)-Hydroxyoctanoyl-CoA <=> H2O + (2E)-Octenoyl-CoA in the cytosol. (S)-Hydroxyoctanoyl-CoA hydro-lyase (EC 4.2.1.74, 4.2.1.17), encoded by bin35.fa_assembly.RAST.CDS.1695 and bin35.fa_assembly.RAST.CDS.1695_mRNA and bin35.fa_assembly.RAST.CDS.1737 and bin35.fa_assembly.RAST.CDS.1737_mRNA.
- NAD + (S)-3-Hydroxydodecanoyl-CoA <=> NADH + H+ + 3-Oxododecanoyl-CoA in the cytosol. (S)-3-Hydroxydodecanoyl-CoA:NAD+ oxidoreductase (EC 1.1.1.35, 1.1.1.211), encoded by (bin35.fa_assembly.RAST.CDS.707_mRNA and bin35.fa_assembly.RAST.CDS.707) or bin35.fa_assembly.RAST.CDS.450.
- CoA + 3-Oxododecanoyl-CoA => Acetyl-CoA + Decanoyl-CoA in the cytosol. Decanoyl-CoA:acetyl-CoA C-acyltransferase (EC 2.3.1.16), encoded by (bin35.fa_assembly.RAST.CDS.445 and bin35.fa_assembly.RAST.CDS.629 and bin35.fa_assembly.RAST.CDS.283) or (bin35.fa_assembly.RAST.CDS.449 and bin35.fa_assembly.RAST.CDS.449_mRNA).
- (S)-3-Hydroxytetradecanoyl-CoA <=> H2O + (2E)-Tetradecenoyl-CoA in the cytosol. (S)-3-Hydroxytetradecanoyl-CoA hydro-lyase (EC 4.2.1.74, 4.2.1.17), encoded by bin35.fa_assembly.RAST.CDS.1695 and bin35.fa_assembly.RAST.CDS.1695_mRNA and bin35.fa_assembly.RAST.CDS.1737 and bin35.fa_assembly.RAST.CDS.1737_mRNA.
- (S)-Hydroxyhexanoyl-CoA <=> H2O + (2E)-Hexenoyl-CoA in the cytosol. (S)-Hydroxyhexanoyl-CoA hydro-lyase (EC 4.2.1.74, 4.2.1.-, 4.2.1.17), encoded by bin35.fa_assembly.RAST.CDS.1695 and bin35.fa_assembly.RAST.CDS.1695_mRNA and bin35.fa_assembly.RAST.CDS.1737 and bin35.fa_assembly.RAST.CDS.1737_mRNA.
- NAD + (S)-Hydroxyoctanoyl-CoA <=> NADH + H+ + 3-Oxooctanoyl-CoA in the cytosol. (S)-Hydroxyoctanoyl-CoA:NAD+ oxidoreductase (EC 1.1.1.35, 1.1.1.211), encoded by (bin35.fa_assembly.RAST.CDS.707_mRNA and bin35.fa_assembly.RAST.CDS.707) or bin35.fa_assembly.RAST.CDS.450.
- CoA + 3-Oxooctanoyl-CoA => Acetyl-CoA + Hexanoyl-CoA in the cytosol. Hexanoyl-CoA:acetyl-CoA C-acyltransferase (EC 2.3.1.16), encoded by (bin35.fa_assembly.RAST.CDS.445 and bin35.fa_assembly.RAST.CDS.629 and bin35.fa_assembly.RAST.CDS.283) or (bin35.fa_assembly.RAST.CDS.449 and bin35.fa_assembly.RAST.CDS.449_mRNA).
- 2 NADPH + 3 H+ + Malonyl-CoA + Palmitoyl-CoA => H2O + 2 NADP + CoA + CO2 + strcoa in the cytosol. fatty-acyl-CoA synthase (n-C18:0CoA), no gene assigned.

Genes: bin35.fa_assembly.RAST.CDS.707_mRNA, bin35.fa_assembly.RAST.CDS.707, bin35.fa_assembly.RAST.CDS.450, bin35.fa_assembly.RAST.CDS.445, bin35.fa_assembly.RAST.CDS.629, bin35.fa_assembly.RAST.CDS.283, bin35.fa_assembly.RAST.CDS.449, bin35.fa_assembly.RAST.CDS.449_mRNA, bin35.fa_assembly.RAST.CDS.1695, bin35.fa_assembly.RAST.CDS.1695_mRNA, bin35.fa_assembly.RAST.CDS.1737, bin35.fa_assembly.RAST.CDS.1737_mRNA, bin35.fa_assembly.RAST.CDS.122, bin35.fa_assembly.RAST.CDS.122_mRNA